Path2Models BMID000000142470: Valine, leucine and isoleucine biosynthesis
Organism: Oscillatoria nigro-viridis PCC 7112
24 reactions and 14 genes.
The model assigns no subsystems; reactions are grouped by the KEGG pathway of their KEGG reaction, so a group may be only a fragment of its pathway. Arrows are two-way because the pipeline did not curate directions.

1. R03898 (MNXR15483_i), EC 4.2.1.35
   H2O + citraconate(2-) ⇌ D-erythro-3-methylmalate(2-)  (intracellular)
   Genes: Osc7112_3405 or Osc7112_5295
   KEGG R03898

2. (2R,3S)-3-methylmalate:NAD+ oxidoreductase (MNXR14719_i), EC 1.1.1.85, 1.1.1.n5
   NADH(2-) + CO(2) + 2-oxobutanoate ⇌ D-erythro-3-methylmalate(2-) + NAD(+)  (intracellular)
   Genes: Osc7112_1654
   KEGG R00994

3. 3-Isopropylmalate:NAD+ oxidoreductase (MNXR3132_i), EC 1.1.1.85
   H(+) + NADH(2-) + (2S)-2-isopropyl-3-oxosuccinate(2-) ⇌ NAD(+) + (2R,3S)-3-isopropylmalate(2-)  (intracellular)
   Genes: Osc7112_1654
   KEGG R04426

4. 3-Isopropylmalate hydro-lyase (MNXR3133_i), EC 4.2.1.33
   (2R,3S)-3-isopropylmalate(2-) ⇌ 2-isopropylmaleate(2-) + H2O  (intracellular)
   Genes: Osc7112_3405 or Osc7112_5295
   KEGG R04001

5. 2-Isopropylmalate hydro-lyase (MNXR3134_i), EC 4.2.1.33
   (2S)-2-isopropylmalate(2-) ⇌ 2-isopropylmaleate(2-) + H2O  (intracellular)
   Genes: Osc7112_3405 or Osc7112_5295
   KEGG R03968

6. L-leucine:NAD+ oxidoreductase (deaminating) (MNXR5732_i), EC 1.4.1.9
   H(+) + NADH(2-) + NH4(+) + 4-methyl-2-oxopentanoate ⇌ L-leucine zwitterion + H2O + NAD(+)  (intracellular)
   Genes: Osc7112_3912
   KEGG R01088

7. L-Leucine:2-oxoglutarate aminotransferase (MNXR31792_i), EC 2.6.1.42, 2.6.1.6, 2.6.1.67
   4-methyl-2-oxopentanoate + L-glutamate ⇌ L-leucine zwitterion + 2-oxoglutarate  (intracellular)
   Genes: Osc7112_3912
   KEGG R01090

8. L-Valine:2-oxoglutarate aminotransferase (MNXR32586_i), EC 2.6.1.42, 2.6.1.6
   3-methyl-2-oxobutanoate + L-glutamate ⇌ L-valine zwitterion + 2-oxoglutarate  (intracellular)
   Genes: Osc7112_3912 or Osc7112_3568
   KEGG R01214

9. L-Isoleucine:2-oxoglutarate aminotransferase (MNXR31743_i), EC 2.6.1.42, 2.6.1.67
   2-oxoglutarate + L-isoleucine zwitterion ⇌ (S)-3-methyl-2-oxovalerate + L-glutamate  (intracellular)
   Genes: Osc7112_3912
   KEGG R02199

10. (R)-2,3-Dihydroxy-3-methylpentanoate hydro-lyase (MNXR1536_i), EC 4.2.1.9
   H2O + (S)-3-methyl-2-oxovalerate ⇌ (2R,3R)-2,3-dihydroxy-3-methylpentanoate  (intracellular)
   Genes: Osc7112_5893
   KEGG R05070

11. (R)-2,3-Dihydroxy-3-methylpentanoate:NADP+ oxidoreductase (isomerizing) (MNXR15892_i), EC 1.1.1.86
   H(+) + (R)-3-hydroxy-3-methyl-2-oxopentanoate + NADPH ⇌ (2R,3R)-2,3-dihydroxy-3-methylpentanoate + NADP(+)  (intracellular)
   Genes: Osc7112_2084
   KEGG R05068

12. (R)-2,3-Dihydroxy-3-methylbutanoate:NADP+ oxidoreductase (isomerizing) (MNXR15675_i), EC 1.1.1.86
   H(+) + 3-hydroxy-3-methyl-2-oxobutanoate + NADPH ⇌ NADP(+) + 2,3-dihydroxy-3-methylbutanoate  (intracellular)
   Genes: Osc7112_2084
   KEGG R04440

13. 2,3-Dihydroxy-3-methylbutanoate hydro-lyase (MNXR1535_i), EC 4.2.1.9
   2,3-dihydroxy-3-methylbutanoate ⇌ H2O + 3-methyl-2-oxobutanoate  (intracellular)
   Genes: Osc7112_5893
   KEGG R01209, R04441

14. acetyl-CoA:3-methyl-2-oxobutanoate C-acetyltransferase (thioester-hydrolysing, carboxymethyl-forming) (MNXR3135_i), EC 2.3.3.13, 4.1.3.12
   H2O + acetyl-CoA(4-) + 3-methyl-2-oxobutanoate ⇌ H(+) + CoA + (2S)-2-isopropylmalate(2-)  (intracellular)
   Genes: Osc7112_0590 or Osc7112_3495
   KEGG R01213

15. L-Valine:pyruvate aminotransferase (MNXR5342_i), EC 2.6.1.66
   3-methyl-2-oxobutanoate + L-alanine zwitterion ⇌ L-valine zwitterion + pyruvate  (intracellular)
   Genes: Osc7112_3568 or Osc7112_3912
   KEGG R01215

16. pyruvate:2-oxobutanoate acetaldehydetransferase (decarboxylating) (MNXR385_i), EC 2.2.1.6, 4.1.3.18
   H(+) + 2-oxobutanoate + pyruvate ⇌ (S)-2-hydroxy-2-ethyl-3-oxobutanoate + CO(2)  (intracellular)
   Genes: Osc7112_0128 or Osc7112_0955 or Osc7112_0990
   KEGG R08648

17. (S)-2-Aceto-2-hydroxybutanoate:NADP+ oxidoreductase (isomerizing) (MNXR15893_i), EC 1.1.1.86, 5.4.99.3
   (S)-2-hydroxy-2-ethyl-3-oxobutanoate ⇌ (R)-3-hydroxy-3-methyl-2-oxopentanoate  (intracellular)
   Genes: Osc7112_2084
   KEGG R05069

18. pyruvate:pyruvate acetaldehydetransferase (decarboxylating) (MNXR392_i), EC 2.2.1.6, 4.1.3.18
   H(+) + 2 pyruvate ⇌ CO(2) + 2-acetyllactate  (intracellular)
   Genes: Osc7112_0128 or Osc7112_0955 or Osc7112_0990
   KEGG R00006, R00226

19. 2-Acetolactate methylmutase (MNXR6714_i), EC 1.1.1.86, 5.4.99.3
   3-hydroxy-3-methyl-2-oxobutanoate ⇌ 2-acetyllactate  (intracellular)
   Genes: Osc7112_2084
   KEGG R03052, R05071

20. R01652 (MNXR3962_i), EC 1.1.1.85
   H(+) + (2S)-2-isopropyl-3-oxosuccinate(2-) ⇌ CO(2) + 4-methyl-2-oxopentanoate  (intracellular)
   Genes: Osc7112_1654
   KEGG R01652

21. L-Valine:NAD+ oxidoreductase(deaminating) (MNXR14818_i), EC 1.4.1.23, 1.4.1.9
   H(+) + NADH(2-) + NH4(+) + 3-methyl-2-oxobutanoate ⇌ L-valine zwitterion + H2O + NAD(+)  (intracellular)
   Genes: Osc7112_3568 or Osc7112_3912
   KEGG R01434

22. L-Isoleucine:NAD+ oxidoreductase(deaminating) (MNXR14982_i), EC 1.4.1.9
   H2O + L-isoleucine zwitterion + NAD(+) ⇌ H(+) + NADH(2-) + NH4(+) + (S)-3-methyl-2-oxovalerate  (intracellular)
   Genes: Osc7112_3912
   KEGG R02196

23. L-threonine ammonia-lyase (2-oxobutanoate-forming) (MNXR5058_i), EC 4.3.1.19
   NH4(+) + 2-oxobutanoate ⇌ L-threonine zwitterion  (intracellular)
   Genes: Osc7112_3834 or Osc7112_4885
   KEGG R00996

24. (R)-2-Methylmalate hydro-lyase (MNXR7636_i), EC 4.2.1.35
   H2O + citraconate(2-) ⇌ D-citramalate(2-)  (intracellular)
   Genes: Osc7112_3405 or Osc7112_5295
   KEGG R03896